# Nucleotide metabolism - Methanocella conradii
KEGG pathway mez01232
Organism: Methanocella conradii (Prokaryotes > Archaea > Methanobacteriota > Methanocella)
Genes are placed on KEGG's reference pathway by orthology. The organism may not use every step.
Class: Pathway map

Pyrimidine ribonucleotide biosynthesis, UMP => UDP/UTP,CDP/CTP (module M00052, complete in this genome)
(1) UMP <=> UDP. ATP + UMP <=> ADP + UDP (R00158, EC 2.7.4.22). Catalysed by uridylate kinase: pyrH (Mtc_2407).
(2) UDP <=> UTP. ATP + UDP <=> ADP + UTP (R00156, EC 2.7.4.6). Catalysed by nucleoside-diphosphate kinase: ndk (Mtc_1913).
(3) UTP => CTP. ATP + UTP + Ammonia <=> ADP + Orthophosphate + CTP (R00571, EC 6.3.4.2). Catalysed by CTP synthase: pyrG (Mtc_0888). Alternatively: ATP + UTP + L-Glutamine + H2O <=> ADP + Orthophosphate + CTP + L-Glutamate (R00573, EC 6.3.4.2). Catalysed by CTP synthase: pyrG.
(4) CTP <=> CDP. ATP + CDP <=> ADP + CTP (R00570, EC 2.7.4.6). Catalysed by nucleoside-diphosphate kinase: ndk.

Adenine ribonucleotide biosynthesis, IMP => ADP,ATP (module M00049, complete in this genome)
(1) IMP => N6-(1,2-Dicarboxyethyl)-AMP. GTP + IMP + L-Aspartate <=> GDP + Orthophosphate + N6-(1,2-Dicarboxyethyl)-AMP (R01135, EC 6.3.4.4). Catalysed by adenylosuccinate synthase: purA (Mtc_2325).
(2) N6-(1,2-Dicarboxyethyl)-AMP => AMP. N6-(1,2-Dicarboxyethyl)-AMP <=> Fumarate + AMP (R01083, EC 4.3.2.2). Catalysed by adenylosuccinate lyase: purB (Mtc_1258).
(3) AMP <=> ADP. ATP + AMP <=> 2 ADP (R00127, EC 2.7.4.3). Catalysed by adenylate kinase: adk (Mtc_1347); adenylate kinase: Mtc_1871.
(4) ADP <=> ATP. ATP + NDP <=> ADP + Nucleoside triphosphate (R00331, EC 2.7.4.6). Catalysed by nucleoside-diphosphate kinase: ndk.

Deoxyribonucleotide biosynthesis, ADP/GDP/CDP/UDP => dATP/dGTP/dCTP/dUTP (module M00053, partly present)
(1) ADP => dADP. dADP + Thioredoxin disulfide + H2O <=> Thioredoxin + ADP (R02017, EC 1.17.4.1). Catalysed by ribonucleoside-diphosphate reductase alpha chain: Mtc_0756.
(2) dADP <=> dATP. ATP + dADP <=> ADP + dATP (R01137, EC 2.7.4.6). Catalysed by nucleoside-diphosphate kinase: ndk.
(3) New starting compound: GDP => dGDP. dGDP + Thioredoxin disulfide + H2O <=> GDP + Thioredoxin (R02019, EC 1.17.4.1). Catalysed by ribonucleoside-diphosphate reductase alpha chain: Mtc_0756.
(4) dGDP <=> dGTP. ATP + dGDP <=> ADP + dGTP (R01857, EC 2.7.4.6). Catalysed by nucleoside-diphosphate kinase: ndk.
(5) New starting compound: CDP => dCDP. dCDP + Thioredoxin disulfide + H2O <=> Thioredoxin + CDP (R02024, EC 1.17.4.1). Catalysed by ribonucleoside-diphosphate reductase alpha chain: Mtc_0756.
(6) dCDP <=> dCTP. ATP + dCDP <=> ADP + dCTP (R02326, EC 2.7.4.6). Catalysed by nucleoside-diphosphate kinase: ndk.
(7) New starting compound: UDP <=> dUDP. dUDP + Thioredoxin disulfide + H2O <=> Thioredoxin + UDP (R02018, EC 1.17.4.1). Catalysed by ribonucleoside-diphosphate reductase alpha chain: Mtc_0756.
(8) dUDP <=> dUTP. ATP + dUDP <=> ADP + dUTP (R02331, EC 2.7.4.6). Catalysed by nucleoside-diphosphate kinase: ndk.

Pyrimidine deoxyribonucleotide biosynthesis, UDP => dTTP (module M00938, partly present)
(1) UDP <=> dUDP. Reaction R02018 (Mtc_0756), as in step 7 of module M00053.
(2) dUDP <=> dUTP. Reaction R02331 (ndk), as in step 8 of module M00053.
(3) dUTP => dUMP. dUTP + H2O <=> dUMP + Diphosphate (R02100, EC 3.6.1.23). Catalysed by dUTP diphosphatase: Mtc_2368.
(4) dUMP => dTMP. dUMP + 5,10-Methylenetetrahydrofolate <=> Dihydrofolate + dTMP (R02101, EC 2.1.1.45). Catalysed by thymidylate synthase: thyA (Mtc_2038).
(5) dTMP => dTDP. ATP + dTMP <=> ADP + dTDP (R02094, EC 2.7.4.9). Catalysed by dTMP kinase: tmk (Mtc_0889).
(6) dTDP <=> dTTP. ATP + dTDP <=> ADP + dTTP (R02093, EC 2.7.4.6). Catalysed by nucleoside-diphosphate kinase: ndk.

Guanine ribonucleotide biosynthesis, IMP => GDP,GTP (module M00050, partly present)
(1) IMP => Xanthosine 5'-phosphate. IMP + NAD+ + H2O <=> Xanthosine 5'-phosphate + NADH + H+ (R01130, EC 1.1.1.205). Catalysed by IMP dehydrogenase: guaB (Mtc_0568).
(2) Xanthosine 5'-phosphate => GMP. ATP + Xanthosine 5'-phosphate + Ammonia <=> AMP + Diphosphate + GMP (R01230, EC 6.3.5.2). Catalysed by GMP synthase (glutamine-hydrolysing): guaA-1 (Mtc_0687), guaA-2 (Mtc_0752). Alternatively: ATP + Xanthosine 5'-phosphate + L-Glutamine + H2O <=> AMP + Diphosphate + GMP + L-Glutamate (R01231, EC 6.3.5.2). Catalysed by GMP synthase (glutamine-hydrolysing): guaA-1, guaA-2.
(3) GMP <=> GDP. Reaction R00332. No gene is listed for this step.
(4) GDP <=> GTP. ATP + GDP <=> ADP + GTP (R00330, EC 2.7.4.6). Catalysed by nucleoside-diphosphate kinase: ndk.

Further reactions
- IMP => Inosine. IMP + H2O <=> Inosine + Orthophosphate (R01126, EC 3.1.3.5). Catalysed by 5'/3'-nucleotidase: surE (Mtc_1027).
- AMP => Adenosine. AMP + H2O <=> Adenosine + Orthophosphate (R00183, EC 3.1.3.5). Catalysed by 5'/3'-nucleotidase: surE.
- GMP => Guanosine. GMP + H2O <=> Guanosine + Orthophosphate (R01227, EC 3.1.3.5). Catalysed by 5'/3'-nucleotidase: surE.
- Adenine <=> AMP. AMP + Diphosphate <=> Adenine + 5-Phospho-alpha-D-ribose 1-diphosphate (R00190, EC 2.4.2.7). Catalysed by adenine phosphoribosyltransferase: apt (Mtc_0698).
- AMP => Adenine. AMP + Orthophosphate <=> Adenine + D-Ribose 1,5-bisphosphate (R10836, EC 2.4.2.57). Catalysed by AMP phosphorylase: deoA (Mtc_0258).
- dGTP => Deoxyguanosine. dGTP + H2O <=> Deoxyguanosine + Triphosphate (R01856, EC 3.1.5.1). Catalysed by dGTPase: dgt (Mtc_0559).
- dGMP => Deoxyguanosine. dGMP + H2O <=> Deoxyguanosine + Orthophosphate (R01968, EC 3.1.3.5). Catalysed by 5'/3'-nucleotidase: surE.
- UMP => Uridine. UMP + H2O <=> Uridine + Orthophosphate (R00963, EC 3.1.3.5). Catalysed by 5'/3'-nucleotidase: surE.
- UMP => Uracil. UMP + Orthophosphate <=> Uracil + D-Ribose 1,5-bisphosphate (R10838, EC 2.4.2.57). Catalysed by AMP phosphorylase: deoA.
- CMP => Cytidine. CMP + H2O <=> Cytidine + Orthophosphate (R00511, EC 3.1.3.5). Catalysed by 5'/3'-nucleotidase: surE.
- CMP <=> CDP. ATP + CMP <=> ADP + CDP (R00512, EC 2.7.4.25). Catalysed by CMP/dCMP kinase: cmk (Mtc_1349).
- CMP => Cytosine. CMP + Orthophosphate <=> Cytosine + D-Ribose 1,5-bisphosphate (R10837, EC 2.4.2.57). Catalysed by AMP phosphorylase: deoA.
- dCMP => dUMP. dCMP + H2O <=> dUMP + Ammonia (R01663, EC 3.5.4.12). Catalysed by dCMP deaminase: Mtc_0597.
- dUMP => dUDP. ATP + dUMP <=> ADP + dUDP (R02098, EC 2.7.4.9). Catalysed by dTMP kinase: tmk.
- dUMP => Deoxyuridine. dUMP + H2O <=> Deoxyuridine + Orthophosphate (R02102, EC 3.1.3.5). Catalysed by 5'/3'-nucleotidase: surE.
- dCMP => Deoxycytidine. dCMP + H2O <=> Deoxycytidine + Orthophosphate (R01664, EC 3.1.3.5). Catalysed by 5'/3'-nucleotidase: surE.
- dCMP <=> dCDP. ATP + dCMP <=> ADP + dCDP (R01665, EC 2.7.4.25). Catalysed by CMP/dCMP kinase: cmk.
- dTMP => Thymidine. dTMP + H2O <=> Thymidine + Orthophosphate (R01569, EC 3.1.3.5). Catalysed by 5'/3'-nucleotidase: surE.
- Xanthosine 5'-phosphate => Xanthosine. Xanthosine 5'-phosphate + H2O <=> Xanthosine + Orthophosphate (R02719, EC 3.1.3.5). Catalysed by 5'/3'-nucleotidase: surE.
- ATP => dATP. ATP + Formate <=> dATP + CO2 + H2O (R11634, EC 1.1.98.6). Catalysed by ribonucleoside-triphosphate reductase (formate): nrdD (Mtc_0787).
- GTP => dGTP. GTP + Formate <=> dGTP + CO2 + H2O (R11633, EC 1.1.98.6). Catalysed by ribonucleoside-triphosphate reductase (formate): nrdD.
- UTP => dUTP. UTP + Formate <=> dUTP + CO2 + H2O (R11635, EC 1.1.98.6). Catalysed by ribonucleoside-triphosphate reductase (formate): nrdD.
- CTP => dCTP. CTP + Formate <=> dCTP + CO2 + H2O (R11636, EC 1.1.98.6). Catalysed by ribonucleoside-triphosphate reductase (formate): nrdD.
- XTP => Xanthosine 5'-phosphate. XTP + H2O <=> Xanthosine 5'-phosphate + Diphosphate (R02720, EC 3.6.1.66). Catalysed by XTP/dITP diphosphohydrolase: Mtc_0317.
- dIDP <=> dITP. ATP + dIDP <=> ADP + dITP (R03530, EC 2.7.4.6). Catalysed by nucleoside-diphosphate kinase: ndk.
- dITP => 2'-Deoxyinosine 5'-phosphate. dITP + H2O <=> 2'-Deoxyinosine 5'-phosphate + Diphosphate (R03531, EC 3.6.1.66). Catalysed by XTP/dITP diphosphohydrolase: Mtc_0317.
- 2'-Deoxyinosine 5'-phosphate => Deoxyinosine. 2'-Deoxyinosine 5'-phosphate + H2O <=> Deoxyinosine + Orthophosphate (R12958, EC 3.1.3.5). Catalysed by 5'/3'-nucleotidase: surE.
- XTP => XDP. XTP + H2O <=> XDP + Orthophosphate (R12589, EC 3.6.1.73). Catalysed by inosine/xanthosine triphosphatase: Mtc_0651.
- ITP => IDP. ITP + H2O <=> IDP + Orthophosphate (R00719, EC 3.6.1.73). Catalysed by inosine/xanthosine triphosphatase: Mtc_0651.
- IDP <=> ITP. ATP + IDP <=> ADP + ITP (R00722, EC 2.7.4.6). Catalysed by nucleoside-diphosphate kinase: ndk.
- dAMP <=> dADP. ATP + dAMP <=> ADP + dADP (R01547, EC 2.7.4.3). Catalysed by adenylate kinase: adk; adenylate kinase: Mtc_1871.
- dAMP => Deoxyadenosine. dAMP + H2O <=> Deoxyadenosine + Orthophosphate (R02088, EC 3.1.3.5). Catalysed by 5'/3'-nucleotidase: surE.

Modules complete in this genome
- Adenine ribonucleotide biosynthesis, IMP => ADP,ATP (M00049)
- Pyrimidine ribonucleotide biosynthesis, UMP => UDP/UTP,CDP/CTP (M00052)
